# Cardiolipin Biosynthesis CL(15:0/22:0/22:0/a-25:0) (SMP0662780)

Organism: Rattus norvegicus
Category: Metabolite Pathway / Metabolic
Propagated by homology from SMP0222266

## Summary
Cardiolipin (CL) is an important component of the inner mitochondrial membrane where it constitutes about 20% of the total lipid composition. It is essential for the optimal function of numerous enzymes that are involved in mitochondrial energy metabolism (Wikipedia). Cardiolipin biosynthesis occurs mainly in the mitochondria, but there also exists an alternative synthesis route for CDP-diacylglycerol that takes place in the endoplasmic reticulum. This second route may supplement this pathway. All membrane-localized enzymes are coloured dark green in the image. First, dihydroxyacetone phosphate (or glycerone phosphate) from glycolysis is used by the cytosolic enzyme glycerol-3-phosphate dehydrogenase [NAD(+)] to synthesize sn-glycerol 3-phosphate. Second, the mitochondrial outer membrane enzyme glycerol-3-phosphate acyltransferase esterifies an acyl-group to the sn-1 position of sn-glycerol 3-phosphate to form 1-acyl-sn-glycerol 3-phosphate (lysophosphatidic acid or LPA). Third, the enzyme 1-acyl-sn-glycerol-3-phosphate acyltransferase converts LPA into phosphatidic acid (PA or 1,2-diacyl-sn-glycerol 3-phosphate) by esterifying an acyl-group to the sn-2 position of the glycerol backbone. PA is then transferred to the inner mitochondrial membrane to continue cardiolipin synthesis. Fourth, magnesium-dependent phosphatidate cytidylyltransferase catalyzes the conversion of PA into CDP-diacylglycerol. Fifth, CDP-diacylglycerol--glycerol-3-phosphate 3-phosphatidyltransferase synthesizes phosphatidylglycerophosphate (PGP). Sixth, phosphatidylglycerophosphatase and protein-tyrosine phosphatase dephosphorylates PGP to form phosphatidylglycerol (PG). Last, cardiolipin synthase catalyzes the synthesis of cardiolipin by transferring a phosphatidyl group from a second CDP-diacylglycerol to PG. It requires a divalent metal cation cofactor.

## References
PMID 15057822, PMID 22673903, PMID 15489334, PMID 15632090